AGORA2 Escherichia coli p0305293 5: Fatty acid oxidation
Organism: Escherichia coli p0305293 5
10 reactions and 7 genes.

reaction | equation | compartment | EC | gene rule | PMID
ACACT2r: acetyl-CoA C-acyltransferase (butanoyl-CoA) (r) | Acetyl-CoA + Butanoyl-CoA <=> 3-Oxohexanoyl-CoA + CoA | cytosol | 2.3.1.16 | (ECP03052935_RS23160 or ECP03052935_RS15315) or (ECP03052935_RS15315 or ECP03052935_RS17785 or ECP03052935_RS23160) | -
ACACT3r: acetyl-CoA C-acyltransferase (hexanoyl-CoA) (r) | Acetyl-CoA + Hexanoyl-CoA (n-C6:0CoA) <=> 3-Oxooctanoyl-CoA + CoA | cytosol | 2.3.1.16 | ECP03052935_RS15315 or ECP03052935_RS23160 | -
ACACT4r: acetyl-CoA C-acyltransferase (octanoyl-CoA) (r) | Acetyl-CoA + Octanoyl-CoA (n-C8:0CoA) <=> 3-Oxodecanoyl-CoA + CoA | cytosol | 2.3.1.16 | ECP03052935_RS15315 or ECP03052935_RS23160 | -
ACACT5r: acetyl-CoA C-acyltransferase (decanoyl-CoA) (r) | Acetyl-CoA + Decanoyl-CoA (n-C10:0CoA) <=> 3-Oxododecanoyl-CoA + CoA | cytosol | 2.3.1.16 | ECP03052935_RS23160 or ECP03052935_RS15315 | -
ACACT6r: acetyl-CoA C-acyltransferase (dodecanoyl-CoA) (r) | Acetyl-CoA + Dodecanoyl-CoA (n-C12:0CoA) <=> 3-Oxotetradecanoyl-CoA + CoA | cytosol | 2.3.1.16 | ECP03052935_RS15315 or ECP03052935_RS23160 | -
ACACT7r: acetyl-CoA C-acyltransferase (tetradecanoyl-CoA) (r) | Acetyl-CoA + Tetradecanoyl-CoA (n-C14:0CoA) <=> 3-oxopalmitoyl-CoA(4-) + CoA | cytosol | 2.3.1.16 | ECP03052935_RS23160 or ECP03052935_RS15315 | -
ACOATA: Acetyl Coenzyme A Acp Transacylase | acyl carrier protein + Acetyl-CoA <=> Acetyl-ACP + CoA | cytosol | 2.3.1.38 | ECP03052935_RS08215 and ECP03052935_RS08235 | -
BBTCOAOX: Butyrobetainyl-CoA conversion to crotonobetainyl-CoA | gamma-butyrobetainyl-CoA + NAD+ <=> crotonobetainyl-CoA + H+ + NADH | cytosol | - | - | -
CRNCBCT: crotonobetainyl-CoA: carnitine CoA transferase | L-Carnitine + crotonobetainyl-CoA <=> L-Carnitinyl-CoA + crotonobetaine | cytosol | 2.8.3.21 | ECP03052935_RS02500 | -
MCOATA: Malonyl Coenzyme A-Acp Transacylase | acyl carrier protein + Malonyl-CoA <=> CoA + Malonyl-[acyl-carrier protein] | cytosol | 2.3.1.85 | ECP03052935_RS08220 | -